AGORA2 Vibrio mimicus VM573, a genome-scale metabolic model of Vibrio mimicus VM573: subsystems with one or two reactions

1. 2-chloro-2,5-dihydro-5-oxofuran-2-acetate lyase (decyclizing)
   2-Chloro-cis,cis-muconate + proton <-> Hydrochloric Acid + trans-4-Carboxymethylenebut-2-en-4-olide  (cytosol)
   Genes: WP_000095519.1
2. (2R)-2-chloro-2,5-dihydro-5-oxofuran-2-acetate lyase (ring-opening)
   2-Chloro-2,5-dihydro-5-oxofuran-2-acetate <-> 3-Chloro-cis,cis-muconate + proton  (cytosol)
   Genes: WP_000095519.1
Subsystem: Chlorocyclohexane and chlorobenzene degradation

1. 2-Methylbenzaldehyde: NADP+ Oxidoreductase
   2-Methylbenzaldehyde + Water + Nicotinamide adenine dinucleotide phosphate <-> 2-Methylbenzoic acid + 2 proton + Nicotinamide adenine dinucleotide phosphate - reduced  (cytosol)
   Genes: epd [WP_000946634.1]
Subsystem: Xylene degradation

1. 3-Hydroxypropionyl-CoA hydro-lyase
   3-hydroxypropanoyl-CoA(4-) <-> Water + acryloyl-CoA(4-)  (cytosol)
   Genes: (VMD_RS03325 or VMD_RS08875) or (WP_000581775.1 or VMD_RS14375)
Subsystem: Carbon fixation pathways in prokaryotes

1. 2 aminoethylphosphonate pyruvate transaminase, EC 2.6.1.37
   (2-Aminoethyl)phosphonate + Pyruvate -> L-alanine + Phosphonoacetaldehyde  (cytosol)
   Genes: VMD_RS04885
Subsystem: Phosphonate and phosphinate metabolism

1. Acyl-CoA:1-O-alk-1-enyl-glycero-3-phosphocholine 2-O-acyltransferase
   Acyl coenzyme A + 1-Alkenylglycerophosphocholine <-> Choline plasmalogen + Coenzyme A + proton  (cytosol)
   Genes: WP_000092858.1
Subsystem: Ether lipid metabolism

1. biuret amidohydrolase
   Biuret + Water <-> Allophanate + Ammonium  (cytosol)
   Genes: WP_000279458.1 or VMD_RS03395 or WP_000115003.1 or VMD_RS06515
2. Biuret amidohydrolase
   Biuret + Water + proton <-> Carbon dioxide + Ammonium + Urea  (cytosol)
   Genes: WP_000279458.1 or VMD_RS03395 or WP_000115003.1 or VMD_RS06515
Subsystem: Atrazine degradation

1. (3S)-citryl-CoA oxaloacetate-lyase (acetyl-CoA-forming)
   (3S)-Citryl-CoA <-> Acetyl-CoA + proton + Oxaloacetate  (cytosol)
   Genes: VMD_RS11580 or VMD_RS01430 or WP_000592343.1 or WP_000289950.1
Subsystem: C5-branched dibasic acid metabolism

1. 2,3-Dimethylmalate pyruvate-lyase
   2,3-Dimethylmalate <-> Propionate + Pyruvate  (cytosol)
   Genes: menB [WP_001140803.1]
Subsystem: Nicotine degradation

1. alpha,beta-Dihydroxyethyl-TPP:formaldehyde glycolaldehydetransferase
   alpha,beta-Dihydroxyethyl-ThDP + formaldehyde <-> glycerone + proton + Thiamine diphosphate  (cytosol)
   Genes: WP_000171179.1
2. D-Xylulose-5-phosphate:formaldehyde glycolaldehydetransferase
   formaldehyde + D-xylulose 5-phosphate(2-) <-> glycerone + Glyceraldehyde 3-phosphate  (cytosol)
   Genes: WP_000171179.1
Subsystem: Methane metabolism

1. NADH:trimethylamine-N-oxide oxidoreductase, irreversible
   Flavin adenine dinucleotide oxidized + Water + trimethylamine -> Flavin adenine dinucleotide reduced + proton + Trimethylamine N-oxide  (cytosol)
   Genes: VMD_RS08635
2. NADH:trimethylamine-N-oxide oxidorductase, irreversible
   2 proton + Nicotinamide adenine dinucleotide - reduced + Trimethylamine N-oxide -> Water + Nicotinamide adenine dinucleotide + trimethylamine  (cytosol)
   Genes: VMD_RS08635
Subsystem: Primary amine metabolism

1. glutamyl-tRNA reductase, EC 1.2.1.70
   L-Glutamyl-tRNA(Glu) + proton + Nicotinamide adenine dinucleotide phosphate - reduced -> L-Glutamate 1-semialdehyde + Nicotinamide adenine dinucleotide phosphate + tRNA (Glu)  (cytosol)
   Genes: VMD_RS12310 or WP_000054222.1
2. Glutamyl-tRNA synthetase, EC 6.1.1.17
   ATP + L-glutamate + tRNA (Glu) -> AMP + L-Glutamyl-tRNA(Glu) + Diphosphate  (cytosol)
   Genes: VMD_RS12525
Subsystem: tRNA Charging

1. Beta-Galactosidase, EC 3.2.1.23
   gibberellin A1(1-) + Water -> GA2 + D-Galactose  (cytosol)
   Genes: VMD_RS13040 or VMD_RS10470
Subsystem: Glycosphingolipid metabolism

1. Glutathione Peroxidase, EC 1.11.1.9
   5(S)-HPETE(1-) + 2 Reduced glutathione -> 5(S)-HETE + Oxidized glutathione + Water  (cytosol)
   Genes: DYA86_RS14910 [WP_001000493.1]
Subsystem: Arachidonic acid metabolism

1. isochorismatase, EC 3.3.2.1
   Water + Isochorismate -> 2,3-Dihydro-2,3-dihydroxybenzoate + Pyruvate  (cytosol)
   Genes: VMD_RS13895 or WP_000750462.1 or VMD_RS01385
Subsystem: Biosynthesis of siderophore group nonribosomal peptides

1. L-Gulono-1,4-lactone lactonohydrolase
   L-gulono-1,4-lactone + Water <-> L-gulonate + proton  (cytosol)
   Genes: WP_000081945.1
Subsystem: Ascorbate and aldarate metabolism

1. [Protein]-L-serine epimerase
   Protein serine <-> [Protein]-D-serine  (cytosol)
   Genes: WP_000098152.1 or VMD_RS04210
2. ATP:protein-L-histidine N(pi)-phosphotransferase
   ATP + Protein histidine -> ADP + proton + Protein N-pros-phosphohistidine  (cytosol)
   Genes: VMD_RS09215 or DYA86_RS01930 [WP_000041138.1] or VMD_RS16880 or WP_000072091.1
Subsystem: Histone phosphorylation

1. cis-2-Methyl-5-isopropylhexa-2,5-dienal dehydrogenase
   cis-2-Methyl-5-isopropylhexa-2,5-dienal + Water + Nicotinamide adenine dinucleotide <-> cis-2-Methyl-5-isopropylhexa-2,5-dienoic acid + 2 proton + Nicotinamide adenine dinucleotide - reduced  (cytosol)
   Genes: asd [WP_001263696.1] or VMD_RS12005 or VMD_RS11655 or DYA86_RS06820 [WP_000082622.1]
2. trans-2-Methyl-5-isopropylhexa-2,5-dienal dehydrogenase
   Water + Nicotinamide adenine dinucleotide + trans-2-Methyl-5-isopropylhexa-2,5-dienal <-> 2 proton + Nicotinamide adenine dinucleotide - reduced + trans-2-Methyl-5-isopropylhexa-2,5-dienoic acid  (cytosol)
   Genes: asd [WP_001263696.1] or VMD_RS12005 or DYA86_RS06820 [WP_000082622.1] or VMD_RS11655
Subsystem: Limonene and pinene degradation

1. Spore photoproduct lyase (EC 4.1.99.-)
   2-Methylnaphthalene + Fumarate -> Naphthyl-2-methyl-succinic acid  (cytosol)
   Genes: ribB [WP_001076650.1] or ribBA [WP_001122868.1]
Subsystem: Naphthalene degradation

1. Ornithine racemase
   Ornithine <-> D-ornithinium(1+)  (cytosol)
   Genes: VMD_RS03325 or VMD_RS08875
Subsystem: D-Arginine and D-ornithine metabolism

1. Oxalate:CoA ligase (AMP-forming), EC 6.2.1.8
   ATP + Coenzyme A + proton + oxalate(2-) <-> AMP + oxalyl-CoA + Diphosphate  (cytosol)
   Genes: WP_000451117.1 or VMD_RS13225
Subsystem: Oxalate metabolism

1. 3-oxoadipate enol-lactone hydrolase, EC 3.1.1.24
   5-Oxo-4,5-dihydrofuran-2-acetate + Water -> 3-Oxoadipate + proton  (cytosol)
   Genes: VMD_RS00800
Subsystem: Benzoate degradation

1. (Z)-phenylacetaldehyde-oxime hydro-lyase
   (Z)-Phenylacetaldehyde oxime <-> Benzyl cyanide + Water  (cytosol)
   Genes: WP_000273647.1 or WP_032470741.1 or VMD_RS09905 or VMD_RS06120
Subsystem: Cyanoamino acid metabolism

1. phosphonoacetaldehyde hydrolase, EC 3.11.1.1
   Water + Phosphonoacetaldehyde -> Acetaldehyde + hydrogenphosphate  (cytosol)
   Genes: WP_001087856.1 or VMD_RS04875
Subsystem: Aminophosphonate metabolism

1. (R)-Pantetheine Amidohydrolase, EC 3.5.1.92
   Water + pantetheine -> cysteaminium + (R)-Pantothenate  (cytosol)
   Genes: VMD_RS16390 or WP_000167437.1
2. ATP:Pantothenate 4-Phosphotransferase, EC 2.7.1.33
   N-[(R)-pantothenoyl]-L-cysteinate + ATP <-> N-((R)-4-Phosphopantothenoyl)-L-cysteine + ADP + proton  (cytosol)
   Genes: VMD_RS00740
Subsystem: CoA catabolism

1. Inorganic Diphosphatase, EC 3.6.1.1
   Water + Diphosphate -> proton + 2 hydrogenphosphate  (cytosol)
   Genes: (WP_000830792.1 or WP_000604838.1 or VMD_RS08615 or VMD_RS13375) or (ppa [WP_000056163.1] or VMD_RS04445)
Subsystem: Oxidative phosphorylation

1. Sedoheptulose 1,7-bisphosphate 1-phosphohydrolase
   Water + Sedoheptulose 1,7-bisphosphate -> hydrogenphosphate + Sedoheptulose 7-phosphate  (cytosol)
   Genes: VMD_RS09385
Subsystem: Carbon fixation in photosynthetic organisms

1. S-Adenosyl-L-methionine:unsaturated-phospholipid methyltransferase
   S-Adenosyl-L-methionine + Phospholipid olefinic fatty acid <-> S-Adenosyl-L-homocysteine + proton + Phospholipid methylene fatty acid  (cytosol)
   Genes: VMD_RS02815
Subsystem: Isoquinoline alkaloid biosynthesis

1. Se-Adenosylselenohomocysteine Hydrolase, EC 3.3.1.1
   Water + Se-Adenosylselenohomocysteine -> Adenosine + Selenohomocysteine  (cytosol)
   Genes: VMD_RS13895 or WP_000750462.1 or VMD_RS01385
2. Selenophosphate Synthase, EC 2.7.9.3
   ATP + Water + Selenide -> AMP + hydrogenphosphate + Selenophosphate  (cytosol)
   Genes: WP_000371943.1 or WP_000203690.1
Subsystem: Selenoamino acid metabolism

1. Alcohol Dehydrogenase Bile Acid Biosynthesis
   Nicotinamide adenine dinucleotide + 5beta-cholestane-3alpha,7alpha,26-triol <-> proton + Nicotinamide adenine dinucleotide - reduced + 3alpha,7alpha-dihydroxy-5beta-cholestan-26-al  (cytosol)
   Genes: WP_000486148.1 or VMD_RS04850 or WP_000383609.1 or yiaY [WP_000199488.1] or VMD_RS11640
Subsystem: Bile acid synthesis